One subsystem of Mergem of model_cgriseus translated to metanetx (mergem v1.1.0) (natJimenez/eukaryo_methods), a genome-scale metabolic model of an organism or community that the file does not name: 28 reactions and 28 genes.
The model file names no subsystems; reactions are grouped by the subsystem or pathway that their identifiers have in BiGG, VMH, KEGG or MetaCyc, so a group may be only a fragment of its pathway.

- H2O <=> Dextrin in the extracellular. Starch + H2O <=> Dextrin + Starch (EC 3.2.1.1), encoded by EGV96608_1 or EGV96609_1.
- Starch <=> Dextrin + Maltose in the extracellular. Starch <=> Dextrin + Maltose (EC 3.2.1.1), encoded by EGV96608_1 or EGV96609_1.
- Maltose + H2O <=> 2 D-Glucose in the extracellular. Maltose + H2O <=> 2 D-Glucose (EC 3.2.1.20), encoded by EGW03465_1 or EGW08248_1 or EGW08982_1 or EGV92756_1 or EGW03199_1 or EGV97237_1.
- alpha,alpha-Trehalose + H2O <=> 2 D-Glucose in the extracellular. alpha,alpha-Trehalose + H2O <=> 2 D-Glucose (EC 3.2.1.28), encoded by EGW05726_1 or EGW05725_1.
- Cellobiose + H2O <=> 2 D-Glucose in the extracellular. Cellobiose + H2O <=> 2 D-Glucose (EC 3.2.1.21), encoded by EGV98978_1 or EGW14111_1 or EGW04314_1 or EGV98875_1.
- Cellodextrin + H2O <=> Cellobiose + D-Glucose in the extracellular. Cellodextrin + (n-2) H2O <=> (n-2) D-Glucose + Cellobiose (EC 3.2.1.21), encoded by EGW04314_1 or EGW14111_1 or EGV98875_1 or EGV98978_1.
- Cellobiose + H2O <=> 2 beta-D-Glucose in the extracellular. Cellobiose + H2O <=> 2 beta-D-Glucose (EC 3.2.1.21), encoded by EGW14111_1 or EGV98978_1 or EGW04314_1 or EGV98875_1.
- beta-D-Glucoside + H2O <=> ROH + D-Glucose in the extracellular. beta-D-Glucoside + H2O <=> D-Glucose + ROH (EC 3.2.1.21), encoded by EGV98978_1 or EGW04314_1 or EGV98875_1 or EGW14111_1.
- alpha,alpha-Trehalose + H2O <=> 2 D-Glucose in the cytoplasmic. alpha,alpha-Trehalose + H2O <=> 2 D-Glucose (EC 3.2.1.28), encoded by EGW05726_1 or EGW05725_1.
- H2O + Cellodextrin <=> D-Glucose + Cellobiose in the cytoplasmic. Cellodextrin + (n-2) H2O <=> (n-2) D-Glucose + Cellobiose (EC 3.2.1.74, 3.2.1.21), encoded by EGW04314_1 or EGW14111_1 or EGV98978_1 or EGV98875_1.
- Cellobiose + H2O <=> 2 beta-D-Glucose in the cytoplasmic. Cellobiose + H2O <=> 2 beta-D-Glucose (EC 3.2.1.21), encoded by EGW14111_1 or EGW04314_1 or EGV98978_1 or EGV98875_1.
- Cellobiose + H2O <=> 2 D-Glucose in the cytoplasmic. Cellobiose + H2O <=> 2 D-Glucose (EC 3.2.1.74, 3.2.1.21), encoded by EGW04314_1 or EGV98875_1 or EGV98978_1 or EGW14111_1.
- Maltose + H2O <=> 2 D-Glucose in the cytoplasmic. Maltose + H2O <=> 2 D-Glucose (EC 3.2.1.20), encoded by EGV97237_1 or EGW08248_1 or EGW08982_1 or EGW03199_1 or EGW03465_1 or EGV92756_1.
- H2O + beta-D-Glucoside <=> D-Glucose + ROH in the cytoplasmic. beta-D-Glucoside + H2O <=> D-Glucose + ROH (EC 3.2.1.21), encoded by EGV98875_1 or EGW04314_1 or EGV98978_1 or EGW14111_1.
- H2O <=> Dextrin in the cytoplasmic. Starch + H2O <=> Dextrin + Starch, no gene assigned.
- Starch <=> Dextrin + Maltose in the cytoplasmic. Starch <=> Dextrin + Maltose (EC 3.2.1.133, 3.2.1.2), no gene assigned.
- UDP-glucose <=> UDP in the nuclear. UDP-glucose + Amylose <=> UDP + Amylose (EC 2.4.1.11), encoded by EGW00568_1 or EGW03984_1.
- UDP-glucuronate <=> UDP-D-xylose + CO2 in the nuclear. UDP-glucuronate <=> UDP-D-xylose + CO2 (EC 4.1.1.35), encoded by EGV98817_1.
- ATP + beta-D-Fructose <=> ADP + beta-D-Fructose 6-phosphate in the mitochondria. ATP + beta-D-Fructose <=> ADP + beta-D-Fructose 6-phosphate (EC 2.7.1.1), encoded by EGV93784_1 or EGV96340_1 or EGV96489_1 or EGV93783_1 or EGW02420_1 or EGW08626_1.
- Starch + Orthophosphate <=> Amylose + D-Glucose 1-phosphate in the nuclear. Starch + Orthophosphate <=> Amylose + D-Glucose 1-phosphate (EC 2.4.1.1), encoded by EGW15019_1 or EGW06873_1 or EGW10704_1 or EGW14838_1.
- H2O + Sucrose <=> beta-D-Fructose + alpha-D-Glucose in the cytoplasmic. Sucrose + H2O <=> beta-D-Fructose + alpha-D-Glucose (EC 3.2.1.26, 3.2.1.48, 3.2.1.20), encoded by EGW03199_1 or EGW03465_1 or EGW08982_1 or EGV92756_1 or EGW08248_1 or EGV97237_1.
- beta-D-Fructose + ATP <=> ADP + beta-D-Fructose 6-phosphate in the cytoplasmic. ATP + beta-D-Fructose <=> ADP + beta-D-Fructose 6-phosphate (EC 2.7.1.4, 2.7.1.1), encoded by EGV93783_1 or EGV93784_1 or EGV96489_1 or EGW08626_1 or EGV96340_1 or EGW02420_1.
- UDP-glucose <=> UDP in the cytoplasmic. UDP-glucose + Amylose <=> UDP + Amylose (EC 2.4.1.242, 2.4.1.11), encoded by EGW00568_1 or EGW03984_1.
- beta-D-Fructose + ATP <=> beta-D-Fructose 6-phosphate + ADP in the nuclear. ATP + beta-D-Fructose <=> ADP + beta-D-Fructose 6-phosphate (EC 2.7.1.1), encoded by EGV96489_1 or EGV96340_1 or EGW08626_1 or EGV93783_1 or EGW02420_1 or EGV93784_1.
- Sucrose + H2O <=> beta-D-Fructose + alpha-D-Glucose in the extracellular. Sucrose + H2O <=> beta-D-Fructose + alpha-D-Glucose (EC 3.2.1.20), encoded by EGW03199_1 or EGV97237_1 or EGW08982_1 or EGW08248_1 or EGW03465_1 or EGV92756_1.
- UDP-glucuronate <=> CO2 + UDP-D-xylose in the cytoplasmic. UDP-glucuronate <=> UDP-D-xylose + CO2 (EC 4.1.1.35), encoded by EGV98817_1.
- Orthophosphate + Starch <=> Amylose + D-Glucose 1-phosphate in the cytoplasmic. Starch + Orthophosphate <=> Amylose + D-Glucose 1-phosphate (EC 2.4.1.1), encoded by EGW15019_1 or EGW06873_1 or EGW10704_1 or EGW14838_1.
- Amylose <=> Starch in the cytoplasmic. Amylose <=> Starch (EC 2.4.1.18), encoded by EGW10062_1.

Subsystem: Starch and sucrose metabolism